phosphatidylcholine biosynthesis I in an organism or community that the file does not name
Subsystem of GCA_029023865.1 (dienerlab/2026_strain_course), a genome-scale metabolic model of an organism or community that the file does not name. It holds 4 reactions and 1 gene.

- CDPcholine + 1,2-Diacyl-sn-glycerol -> H+ + CMP + Lecithin in the cytosol. CDP-choline:1,2-diacyl-sn-glycerol cholinephosphotransferase (EC 2.7.8.2), encoded by CP118969_1_597.
- CDPcholine + 1-Alkyl-2-acetyl-sn-glycerol <-> H+ + CMP + 2-Acetyl-1-alkyl-sn-glycero-3-phosphocholine in the cytosol. CDP-choline:1-alkyl-2-acetylglycerol cholinephosphotransferase (EC 2.7.8.2), encoded by CP118969_1_597.
- 1,2-Diacyl-sn-glycerol + CMP-2-trimethylaminoethylphosphonate <-> H+ + CMP + Diacylglyceryl-2-trimethylaminoethylphosphonate in the cytosol. CMP-N-trimethyl-2-aminoethylphosphonate:1,2-diacylglycerol cholinephosphotransferase (EC 2.7.8.2), encoded by CP118969_1_597.
- CDPcholine + 1-Alkyl-2-acylglycerol <-> H+ + CMP + 1-Radyl-2-acyl-sn-glycero-3-phosphocholine in the cytosol. rxn07266 (EC 2.7.8.2), encoded by CP118969_1_597.